One subsystem of Exported by metabolic package - OptFlux Project (Fxe/biomodels), a genome-scale metabolic model of an organism or community that the file does not name: 20 reactions.
The model file names no subsystems; reactions are grouped by the subsystem or pathway that their identifiers have in BiGG, VMH, KEGG or MetaCyc, so a group may be only a fragment of its pathway.

reaction | equation | compartment | EC | gene rule | PMID
Orotidine-5'-phosphate decarboxylase | Orotidine 5-phosphate_C10H13N2O11P + H+ → UMP_C9H13N2O9P + CO2_CO2 | cytosol | 4.1.1.23 | - | -
IMP cyclohydrolase | H2O_H2O + IMP_C10H13N4O8P ⇌ 5-Formamido-1-(5-phospho-D-ribosyl)imidazole-4-carboxamide_C10H15N4O9P | cytosol | 2.1.2.3, 3.5.4.10 | - | -
Phosphoribosylaminoimidazolecarboxamide formyltransferase | 5-Amino-1-(5-Phospho-D-ribosyl)imidazole-4-carboxamide_C9H15N4O8P + 10-Formyltetrahydrofolate_C20H23N7O7 ⇌ 5,6,7,8-Tetrahydrofolate_C19H23N7O6 + 5-Formamido-1-(5-phospho-D-ribosyl)imidazole-4-carboxamide_C10H15N4O9P | cytosol | 2.1.2.3 | - | -
Phosphoribosylglycinamide formyltransferase | 10-Formyltetrahydrofolate_C20H23N7O7 + N1-(5-Phospho-D-ribosyl)glycinamide_C7H15N2O8P ⇌ N2-Formyl-N1-(5-phospho-D-ribosyl)glycinamide_C8H15N2O9P + H+ + 5,6,7,8-Tetrahydrofolate_C19H23N7O6 | cytosol | 2.1.2.2 | - | -
Phosphoribosylformylglycinamidine synthase | N2-Formyl-N1-(5-phospho-D-ribosyl)glycinamide_C8H15N2O9P + H2O_H2O + ATP_C10H16N5O13P3 + L-Glutamine_C5H10N2O3 → H+ + L-Glutamate_C5H9NO4 + 2-(Formamido)-N1-(5-phospho-D-ribosyl)acetamidine_C8H16N3O8P + Phosphate_H3O4P + ADP_C10H15N5O10P2 | cytosol | 6.3.5.3 | - | -
Phosphoribosylglycinamide synthase | ATP_C10H16N5O13P3 + 5-Phospho-beta-D-ribosylamine_C5H12NO7P + Glycine_C2H5NO2 ⇌ H+ + Phosphate_H3O4P + ADP_C10H15N5O10P2 + N1-(5-Phospho-D-ribosyl)glycinamide_C7H15N2O8P | cytosol | 6.3.4.13 | - | -
GAR transformylase-T | Formate_CH2O2 + ATP_C10H16N5O13P3 + N1-(5-Phospho-D-ribosyl)glycinamide_C7H15N2O8P → N2-Formyl-N1-(5-phospho-D-ribosyl)glycinamide_C8H15N2O9P + H+ + Phosphate_H3O4P + ADP_C10H15N5O10P2 | cytosol | 2.1.2, 2.1.2.- | - | -
Phosphoribosylaminoimidazole synthase | 2-(Formamido)-N1-(5-phospho-D-ribosyl)acetamidine_C8H16N3O8P + ATP_C10H16N5O13P3 → 2 H+ + 5-amino-1-(5-phospho-D-ribosyl)imidazole_C8H14N3O7P + Phosphate_H3O4P + ADP_C10H15N5O10P2 | cytosol | 6.3.3.1 | - | -
Phosphoribosylaminoimidazole carboxylase | ATP_C10H16N5O13P3 + 5-amino-1-(5-phospho-D-ribosyl)imidazole_C8H14N3O7P + Bicarbonate_CH2O3 → H+ + 5-phosphoribosyl-5-carboxyaminoimidazole_C9H11N3O9P + Phosphate_H3O4P + ADP_C10H15N5O10P2 | cytosol | 6.3.4.18 | - | -
Phosphoribosylaminoimidazole carboxylase (mutase rxn) | 5-amino-1-(5-phospho-D-ribosyl)imidazole-4-carboxylate_C9H14N3O9P ⇌ 5-phosphoribosyl-5-carboxyaminoimidazole_C9H11N3O9P | cytosol | 5.4.99.18 | - | -
IMP dehydrogenase | H2O_H2O + NAD+_C21H27N7O14P2 + IMP_C10H13N4O8P → H+ + Xanthosine 5-phosphate_C10H13N4O9P + NADH_C21H29N7O14P2 | cytosol | 1.1.1.205 | - | -
GMP synthase | H2O_H2O + ATP_C10H16N5O13P3 + Xanthosine 5-phosphate_C10H13N4O9P + L-Glutamine_C5H10N2O3 → AMP_C10H14N5O7P + 2 H+ + L-Glutamate_C5H9NO4 + GMP_C10H14N5O8P + Diphosphate_H4O7P2 | cytosol | 6.3.5.2 | - | -
Adenylsuccinate lyase | N6-(1,2-Dicarboxyethyl)-AMP_C14H18N5O11P ⇌ Fumarate_C4H4O4 + AMP_C10H14N5O7P | cytosol | 4.3.2.2 | - | -
Adenylosuccinate lyase | (S)-2-[5-Amino-1-(5-phospho-D-ribosyl)imidazole-4-carboxamido]succinate_C13H19N4O12P ⇌ Fumarate_C4H4O4 + 5-Amino-1-(5-Phospho-D-ribosyl)imidazole-4-carboxamide_C9H15N4O8P | cytosol | 4.3.2.2 | - | -
Orotate phosphoribosyltransferase | Orotidine 5-phosphate_C10H13N2O11P + Diphosphate_H4O7P2 ⇌ Orotate_C5H4N2O4 + 5-Phospho-alpha-D-ribose 1-diphosphate_C5H13O14P3 | cytosol | 2.4.2.10 | - | -
Glutamine phosphoribosyldiphosphate amidotransferase | H2O_H2O + L-Glutamine_C5H10N2O3 + 5-Phospho-alpha-D-ribose 1-diphosphate_C5H13O14P3 → L-Glutamate_C5H9NO4 + Diphosphate_H4O7P2 + 5-Phospho-beta-D-ribosylamine_C5H12NO7P | cytosol | 2.4.2.14 | - | -
Adenylosuccinate synthase | L-Aspartate_C4H7NO4 + IMP_C10H13N4O8P + GTP_C10H16N5O14P3 → GDP_C10H15N5O11P2 + 2 H+ + N6-(1,2-Dicarboxyethyl)-AMP_C14H18N5O11P + Phosphate_H3O4P | cytosol | 6.3.4.4 | - | -
Dihydroorotase | H2O_H2O + (S)-Dihydroorotate_C5H6N2O4 ⇌ H+ + N-Carbamoyl-L-aspartate_C5H8N2O5 | cytosol | 3.5.2.3 | - | -
CTP synthase (glutamine) | UTP_C9H15N2O15P3 + H2O_H2O + ATP_C10H16N5O13P3 + L-Glutamine_C5H10N2O3 → 2 H+ + CTP_C9H16N3O14P3 + L-Glutamate_C5H9NO4 + Phosphate_H3O4P + ADP_C10H15N5O10P2 | cytosol | 6.3.4.2 | - | -
Aspartate carbamoyltransferase | L-Aspartate_C4H7NO4 + Carbamoyl phosphate_CH4NO5P → H+ + N-Carbamoyl-L-aspartate_C5H8N2O5 + Phosphate_H3O4P | cytosol | 2.1.3.2 | - | -

Subsystem: Purine and Pyrimidine Biosynthesis